Path2Models BMID000000141567: One carbon pool by folate
Organism: Burkholderia xenovorans (strain LB400)
26 reactions and 34 genes.
The model assigns no subsystems; reactions are grouped by the KEGG pathway of their KEGG reaction, so a group may be only a fragment of its pathway. Arrows are two-way because the pipeline did not curate directions.

reaction | equation | compartment | EC | gene rule | PMID
5,10-Methylenetetrahydrofolate:dUMP C-methyltransferase | (6R)-5,10-methylenetetrahydrofolate + dUMP <=> dTMP + dihydrofolate(2-) | intracellular | 2.1.1.45 | Bxe_A0214 or Bxe_A1031 or MetaCyc_GJII_3514_MONOMER or MetaCyc_GJII_4352_MONOMER | -
5,6,7,8-tetrahydrofolate:NAD+ oxidoreductase | H(+) + NADH(2-) + dihydrofolate(2-) <=> (6S)-5,6,7,8-tetrahydrofolate + NAD(+) | intracellular | 1.5.1.3 | Bxe_A1020 or Bxe_B1926 | -
dihydrofolate:NAD+ oxidoreductase | H(+) + NADH(2-) + folate <=> dihydrofolate(2-) + NAD(+) | intracellular | 1.5.1.3 | Bxe_A1020 or Bxe_B1926 | -
5,6,7,8-tetrahydrofolate:NADP+ oxidoreductase | H(+) + dihydrofolate(2-) + NADPH <=> NADP(+) + (6S)-5,6,7,8-tetrahydrofolate | intracellular | 1.5.1.3 | Bxe_A1020 or Bxe_B1926 or MetaCyc_GJII_5716_MONOMER or MetaCyc_GJII_3525_MONOMER | -
dihydrofolate:NADP+ oxidoreductase | H(+) + NADPH + folate <=> dihydrofolate(2-) + NADP(+) | intracellular | 1.5.1.3 | Bxe_A1020 or Bxe_B1926 | -
5-methyltetrahydrofolate:NADP+ oxidoreductase | H(+) + (6R)-5,10-methylenetetrahydrofolate + NADPH <=> 5-methyltetrahydrofolate(2-) + NADP(+) | intracellular | 1.5.1.20, 1.7.99.5 | Bxe_A0180 | -
5-Methyltetrahydrofolate:L-homocysteine S-methyltransferase | L-methionine zwitterion + (6S)-5,6,7,8-tetrahydrofolate <=> homocysteine zwitterion + 5-methyltetrahydrofolate(2-) | intracellular | 2.1.1.13, 2.1.1.14 | Bxe_A4240 or Bxe_A4243 or Bxe_B1250 or MetaCyc_GJII_224_MONOMER or MetaCyc_GJII_227_MONOMER | -
5-methyltetrahydrofolate:NAD+ oxidoreductase | H(+) + NADH(2-) + (6R)-5,10-methylenetetrahydrofolate <=> 5-methyltetrahydrofolate(2-) + NAD(+) | intracellular | 1.5.1.20 | Bxe_A0180 or MetaCyc_GJII_4386_MONOMER | -
5-methyltetrahydrofolate:ferredoxin oxidoreductase | 2 H(+) + 2 reduced ferredoxin + (6R)-5,10-methylenetetrahydrofolate <=> 2 oxidized ferredoxin + 5-methyltetrahydrofolate(2-) | intracellular | 1.5.7.1 | Bxe_A0180 or MetaCyc_GJII_4386_MONOMER | -
Trimethylsulfonium:tetrahydrofolate N-methyltransferase | H(+) + 5-methyltetrahydrofolate(2-) + dimethyl sulfide <=> trimethylsulfonium + (6S)-5,6,7,8-tetrahydrofolate | intracellular | 2.1.1.19 | - | -
10-Formyltetrahydrofolate:5'-phosphoribosylglycinamide formyltransferase | H(+) + N(2)-formyl-N(1)-(5-phospho-D-ribosyl)glycinamide(2-) + (6S)-5,6,7,8-tetrahydrofolate <=> 10-formyltetrahydrofolate(2-) + N(1)-(5-phospho-D-ribosyl)glycinamide(1-) | intracellular | 2.1.2.2 | Bxe_A0809 or Bxe_A3301 or Bxe_A0619 or MetaCyc_GJII_3740_MONOMER | -
10-Formyltetrahydrofolate:5'-phosphoribosyl-5-amino-4-imidazolecarboxamide formyltransferase | 10-formyltetrahydrofolate(2-) + 5-amino-1-(5-phospho-D-ribosyl)imidazole-4-carboxamide(2-) <=> 5-formamido-1-(5-phospho-D-ribosyl)imidazole-4-carboxamide(2-) + (6S)-5,6,7,8-tetrahydrofolate | intracellular | 2.1.2.3 | Bxe_A0619 or Bxe_A0809 or Bxe_A3301 or MetaCyc_GJII_3931_MONOMER | -
5,10-Methylenetetrahydrofolate:glycine hydroxymethyltransferase | (6R)-5,10-methylenetetrahydrofolate + H2O + glycine <=> L-serine + (6S)-5,6,7,8-tetrahydrofolate | intracellular | 2.1.2.1 | Bxe_A3914 or Bxe_B1585 or Bxe_A0056 or MetaCyc_GJII_6066_MONOMER or MetaCyc_GJII_555_MONOMER | -
S-aminomethyldihydrolipoylprotein:(6S)-tetrahydrofolate aminomethyltransferase (ammonia-forming) | NH4(+) + dihydrolipoylprotein + (6R)-5,10-methylenetetrahydrofolate <=> (6S)-5,6,7,8-tetrahydrofolate + S(8)-aminomethyldihydrolipoylprotein | intracellular | 2.1.2.10 | Bxe_A0056 or Bxe_A3914 or Bxe_B1585 | -
10-Formyltetrahydrofolate amidohydrolase | H2O + 10-formyltetrahydrofolate(2-) <=> H(+) + formate + (6S)-5,6,7,8-tetrahydrofolate | intracellular | 3.5.1.10 | Bxe_A4112 or Bxe_B1575 or MetaCyc_GJII_6076_MONOMER or MetaCyc_GJII_356_MONOMER | -
Formate:tetrahydrofolate ligase (ADP-forming) | ATP + formate + (6S)-5,6,7,8-tetrahydrofolate <=> 10-formyltetrahydrofolate(2-) + ADP + phosphate | intracellular | 3.5.4.9, 6.3.4.3 | Bxe_A0619 or Bxe_A0809 or Bxe_A3301 | -
5,10-Methenyltetrahydrofolate 5-hydrolase (decyclizing) | H2O + (6R)-5,10-methenyltetrahydrofolate <=> H(+) + 10-formyltetrahydrofolate(2-) | intracellular | 3.5.4.9, 6.3.4.3 | Bxe_A1536 or MetaCyc_GJII_2997_MONOMER | -
10-Formyltetrahydrofolate:L-methionyl-tRNA N-formyltransferase | (6S)-5,6,7,8-tetrahydrofolate + N-formylmethionyl-tRNA(fMet) <=> 10-formyltetrahydrofolate(2-) + Met-tRNA(Met) | intracellular | 2.1.2.9 | Bxe_A2388 or Bxe_A4415 | -
R04326 | H2O + N(1)-(5-phospho-D-ribosyl)glycinamide(1-) + (6R)-5,10-methenyltetrahydrofolate <=> 2 H(+) + N(2)-formyl-N(1)-(5-phospho-D-ribosyl)glycinamide(2-) + (6S)-5,6,7,8-tetrahydrofolate | intracellular | 2.1.2.2 | Bxe_A0809 or Bxe_A3301 | -
5,6,7,8-tetrahydrofolate:NAD+ oxidoreductase | 2 H(+) + 2 NADH(2-) + folate <=> (6S)-5,6,7,8-tetrahydrofolate + 2 NAD(+) | intracellular | 1.5.1.3 | Bxe_A1020 or Bxe_B1926 | -
5,10-methylenetetrahydrofolate:NAD+ oxidoreductase | (6R)-5,10-methylenetetrahydrofolate + NAD(+) <=> NADH(2-) + (6R)-5,10-methenyltetrahydrofolate | intracellular | 1.5.1.15, 1.5.1.5 | Bxe_A1536 or MetaCyc_GJII_2997_MONOMER | -
5,10-methylenetetrahydrofolate:NADP+ oxidoreductase | (6R)-5,10-methylenetetrahydrofolate + NADP(+) <=> (6R)-5,10-methenyltetrahydrofolate + NADPH | intracellular | 1.5.1.5 | Bxe_A1536 or MetaCyc_GJII_2997_MONOMER | -
S-Aminomethyldihydrolipoylprotein:(6S)-tetrahydrofolate aminomethyltransferase (ammonia-forming) | H2O + (6R)-5,10-methenyltetrahydrofolate <=> H(+) + 5-Formyltetrahydrofolate | intracellular | 2.1.2.10 | Bxe_A0056 | -
5,6,7,8-tetrahydrofolate:NADP+ oxidoreductase | 2 H(+) + 2 NADPH + folate <=> 2 NADP(+) + (6S)-5,6,7,8-tetrahydrofolate | intracellular | 1.5.1.3 | Bxe_A1020 or Bxe_B1926 | -
5-Formiminotetrahydrofolate:L-glutamate N-formiminotransferase | L-glutamate + 5-formimidoyltetrahydrofolate(2-) <=> N-formimidoyl-L-glutamate(1-) + (6S)-5,6,7,8-tetrahydrofolate | intracellular | 2.1.2.5, 4.3.1.4 | Bxe_B2046 | -
5,10-Methylenetetrahydrofolate:D-alanine 2-hydroxymethyltransferase | D-alanine zwitterion + (6R)-5,10-methylenetetrahydrofolate + H2O <=> 2-methylserine zwitterion + (6S)-5,6,7,8-tetrahydrofolate | intracellular | 2.1.2.7 | Bxe_A0056 or Bxe_A3914 or Bxe_B1585 | -

Genes: Bxe_A0809, Bxe_A3301, Bxe_A0619, MetaCyc_GJII_3740_MONOMER, MetaCyc_GJII_3931_MONOMER, Bxe_A0214, Bxe_A1031, MetaCyc_GJII_3514_MONOMER, MetaCyc_GJII_4352_MONOMER, Bxe_A3914, Bxe_B1585, Bxe_A0056, MetaCyc_GJII_6066_MONOMER, MetaCyc_GJII_555_MONOMER, Bxe_A4240, Bxe_A4243, Bxe_B1250, MetaCyc_GJII_224_MONOMER, MetaCyc_GJII_227_MONOMER, Bxe_A4112, Bxe_B1575, MetaCyc_GJII_6076_MONOMER, MetaCyc_GJII_356_MONOMER, Bxe_A1020, Bxe_B1926, MetaCyc_GJII_5716_MONOMER, MetaCyc_GJII_3525_MONOMER, Bxe_A0180, MetaCyc_GJII_4386_MONOMER, Bxe_A1536, MetaCyc_GJII_2997_MONOMER, Bxe_A2388, Bxe_A4415, Bxe_B2046